pyridoxal 5'-phosphate salvage I in an organism or community that the file does not name
Subsystem of Model Exported from COBRA Toolbox (duartetorreserick/Genome-scale_metabolic_reconstruction), a genome-scale metabolic model of an organism or community that the file does not name. It holds 4 reactions and 3 genes.
The model file names no subsystems; reactions are grouped by the subsystem or pathway that their identifiers have in BiGG, VMH, KEGG or MetaCyc, so a group may be only a fragment of its pathway.

- ATP + pyridoxamine → H+ + ADP + pyridoxamine 5'-phosphate in the cytosol. ATP:pyridoxal 5'-phosphotransferase (EC 2.7.1.35), no gene assigned.
- ATP + pyridoxal → H+ + ADP + pyridoxal 5'-phosphate in the cytosol. ATP:pyridoxal 5'-phosphotransferase (EC 2.7.1.35), encoded by G_PHVUL.001G232200 [PHVUL.001G232200].
- ATP + pyridoxine → H+ + ADP + pyridoxine 5'-phosphate in the cytosol. ATP:pyridoxal 5'-phosphotransferase (EC 2.7.1.35), no gene assigned.
- oxygen + pyridoxine 5'-phosphate → pyridoxal 5'-phosphate + hydrogen peroxide in the cytosol. Pyridoxine 5-phosphate:oxygen oxidoreductase (deaminating) (EC 1.4.3.5), encoded by G_PHVUL.010G115400 [PHVUL.010G115400] or G_PHVUL.009G037700 [PHVUL.009G037700].

Genes: G_PHVUL.010G115400, G_PHVUL.009G037700, G_PHVUL.001G232200